Achromobacter xylosoxidans GCA_001957055.1 (cristalzucsd/Achromobacter_xylosoxidans): Glyoxylate Metabolism
Organism: Achromobacter xylosoxidans
5 reactions and 5 genes.
The model file names no subsystems; reactions are grouped by the subsystem or pathway that their identifiers have in BiGG, VMH, KEGG or MetaCyc, so a group may be only a fragment of its pathway.

1. Glycerate kinase, EC 2.7.1.31
   ATP + (R)-Glycerate -> H+ + 3-Phospho-D-glycerate + ADP  (cytoplasm)
   Genes: G_OMG84732__46__1

2. Dehydroglycine Hydratase
   H+ + Dehydroglycine + H2O -> Glyoxylate + Ammonium  (cytoplasm)
   Genes: G_OMG85352__46__1

3. Glycolate dehydrogenase (NAD), EC 1.1.1.79, 1.1.1.26, 1.1.1.29
   H+ + Glyoxylate + Nicotinamide adenine dinucleotide - reduced -> Glycolate + Nicotinamide adenine dinucleotide  (cytoplasm)
   Genes: G_OMG86236__46__1 or G_OMG85339__46__1

4. Glycolate dehydrogenase (NADP), EC 1.1.1.79
   H+ + Glyoxylate + Nicotinamide adenine dinucleotide phosphate - reduced -> Glycolate + Nicotinamide adenine dinucleotide phosphate  (cytoplasm)
   Genes: G_OMG86236__46__1 or G_OMG85339__46__1

5. Glyoxalate carboligase, EC 4.1.1.47
   H+ + 2 Glyoxylate -> 2-Hydroxy-3-oxopropanoate + CO2  (cytoplasm)
   Genes: G_OMG77241__46__1